Heme synthesis in Bacillus thuringiensis IBL 200
Subsystem of AGORA2 Bacillus thuringiensis IBL 200, a genome-scale metabolic model of Bacillus thuringiensis IBL 200, version 2.01. It holds 10 reactions and 13 genes.

1. glutamate-1-semialdehyde aminotransferase (G1SAT), EC 5.4.3.8
   L-Glutamate 1-semialdehyde ⇌ 5-Amino-4-oxopentanoate  (cytosol)
   Genes: BTHUR0013_RS02355 or BTHUR0013_RS21620

2. Porphobilinogen Synthase (PPBNGS), EC 4.2.1.24
   2 5-Amino-4-oxopentanoate → 2 H2O + H+ + Porphobilinogen  (cytosol)
   Genes: BTHUR0013_RS21615

3. Hydroxymethylbilane Synthase (HMBS), EC 2.5.1.61, 4.3.1.8
   H2O + 4 Porphobilinogen → Hydroxymethylbilane + 4 Ammonium  (cytosol)
   Genes: BTHUR0013_RS21605

4. Uroporphyrinogen-Iii Synthase (UPP3S), EC 4.2.1.75
   Hydroxymethylbilane → H2O + Uroporphyrinogen III  (cytosol)
   Genes: BTHUR0013_RS10005 or BTHUR0013_RS21610

5. Uroporphyrinogen Decarboxylase (Uroporphyrinogen Iii) (UPPDC1), EC 4.1.1.37
   4 H+ + Uroporphyrinogen III → 4 CO2 + Coproporphyrinogen III  (cytosol)
   Genes: BTHUR0013_RS04995

6. Coproporphyrinogen Oxidase (O2 Required) (CPPPGO), EC 1.3.3.3
   Coproporphyrinogen III + 2 H+ + O2 → 2 CO2 + 2 H2O + Protoporphyrinogen IX  (cytosol)
   Genes: BTHUR0013_RS21215

7. protoporphyrin hydrolase (PPPH), EC 1.3.3.4
   3 O2 + 2 Protoporphyrinogen IX → 6 H2O + 2 Protoporphyrin  (cytosol)
   Genes: BTHUR0013_RS11485 or BTHUR0013_RS05005

8. Ferrochelatase, Cytosol (FCLTc)
   Fe2+ + Protoporphyrin → 2 H+ + Protoheme  (cytosol)
   Genes: BTHUR0013_RS05355 or BTHUR0013_RS05000

9. Heme O synthase (HEMEOS), EC 2.5.1.-
   Farnesyl diphosphate + H2O + Protoheme → Heme O + Diphosphate  (cytosol)
   Genes: BTHUR0013_RS18165

10. uroporphyrinogen decarboxylase (uroporphyrinogen I) (UPPDC2b), EC 4.1.1.37
   UroporphyrinogenI + 4 H+ → 4 CO2 + Coproporphyrinogen I  (cytosol)
   Genes: BTHUR0013_RS04995